2702.329 (emmamglass/Gardnerella_Pangenome): genome-scale metabolic model of Gardnerella vaginalis
File 2702.329.sbml in the GitHub repository emmamglass/Gardnerella_Pangenome.

The model has 794 reactions, 887 metabolites and 513 genes. Metabolites by compartment: cytosol 843, extracellular 44.
The model file names no subsystems; reactions are grouped by the subsystem or pathway that their identifiers have in BiGG, VMH, KEGG or MetaCyc, so a group may be only a fragment of its pathway.

Subsystems (reactions, genes):
- Reactions with no subsystem: 98, 71
- Purine metabolism: 67, 72
- Exchange and demand reactions: 45, 0
- Transport: 41, 0
- Pyrimidine metabolism: 38, 51
- Fatty acid biosynthesis: 36, 5
- Glycolysis / Gluconeogenesis: 20, 31
- Metabolism of xenobiotics by cytochrome P450: 20, 2
- Aminoacyl-tRNA biosynthesis: 19, 24
- Pentose phosphate pathway: 17, 24
- Starch and sucrose metabolism: 16, 25
- Arginine and proline metabolism: 16, 13
- Cysteine and methionine metabolism: 15, 20
- Amino sugar and nucleotide sugar metabolism: 14, 14
- One carbon pool by folate: 14, 10
- Porphyrin and chlorophyll metabolism: 13, 12
- Phenylalanine, tyrosine and tryptophan biosynthesis: 12, 13
- Nicotinate and nicotinamide metabolism: 12, 14
- Glycine, serine and threonine metabolism: 11, 12
- Alanine, aspartate and glutamate metabolism: 11, 14
- Folate biosynthesis: 11, 6
- Biosynthesis of unsaturated fatty acids: 10, 1
- Thiamine metabolism: 9, 8
- Terpenoid backbone biosynthesis: 9, 7
- Peptidoglycan biosynthesis: 8, 12
- Galactose metabolism: 8, 19
- Pantothenate and CoA biosynthesis: 8, 7
- Glycerolipid metabolism: 7, 9
- Pentose and glucuronate interconversions: 7, 7
- Fructose and mannose metabolism: 7, 7
- Ubiquinone and other terpenoid-quinone biosynthesis: 7, 4
- Glycerophospholipid metabolism: 7, 6
- Drug metabolism - other enzymes: 6, 5
- Streptomycin biosynthesis: 6, 11
- Phenylalanine metabolism: 6, 10
- Selenocompound metabolism: 6, 15
- Propanoate metabolism: 5, 6
- Tyrosine metabolism: 5, 5
- Vitamin B6 metabolism: 4, 4
- Valine, leucine and isoleucine degradation: 4, 3
- Inositol phosphate metabolism: 4, 1
- Riboflavin metabolism: 4, 3
- Pyruvate metabolism: 4, 4
- Aminobenzoate degradation: 4, 5
- Drug metabolism - cytochrome P450: 4, 2
- Limonene and pinene degradation: 4, 1
- Primary bile acid biosynthesis: 4, 1
- D-Glutamine and D-glutamate metabolism: 3, 4
- Sphingolipid metabolism: 3, 6
- Carbon fixation in photosynthetic organisms: 3, 4
- Nitrogen metabolism: 3, 5
- Lysine biosynthesis: 3, 6
- Glyoxylate and dicarboxylate metabolism: 3, 4
- Valine, leucine and isoleucine biosynthesis: 3, 3
- Methane metabolism: 3, 3
- Fatty acid elongation: 3, 2
- Tryptophan metabolism: 3, 3
- molybdenum cofactor biosynthesis: 2, 4
- D-Alanine metabolism: 2, 5
- Butanoate metabolism: 2, 2
- Taurine and hypotaurine metabolism: 2, 2
- Chloroalkane and chloroalkene degradation: 2, 3
- Biotin metabolism: 2, 2
- Glutathione metabolism: 2, 1
- Naphthalene degradation: 2, 2
- Fatty Acid Degradation: 2, 3
- Cyanoamino acid metabolism: 2, 2
- Citrate cycle (TCA cycle): 2, 3
- yersiniabactin biosynthesis: 2, 0
- Butirosin and neomycin biosynthesis: 1, 1
- lactose degradation II: 1, 4
- superpathway of seleno-compound metabolism: 1, 2
- Glycosphingolipid biosynthesis - ganglio series: 1, 4
- Biosynthesis of ansamycins: 1, 2
- glycerol degradation V: 1, 1
- Synthesis and degradation of ketone bodies: 1, 1
- ribose phosphorylation: 1, 1
- cyanate degradation: 1, 2
- enterobacterial common antigen biosynthesis: 1, 1
- Phenylpropanoid biosynthesis: 1, 2
- Nitrotoluene degradation: 1, 1
- Sulfur metabolism: 1, 1
- Histidine metabolism: 1, 1
- base-degraded thiamine salvage: 1, 1
- Styrene degradation: 1, 2
- phenazine-1-carboxylate biosynthesis: 1, 1
- Steroid hormone biosynthesis: 1, 1
- S-methyl-5'-thioadenosine degradation III: 1, 1
- Retinol metabolism: 1, 1
- Ascorbate and aldarate metabolism: 1, 1
- Zeatin biosynthesis: 1, 1
- Caprolactam degradation: 1, 1
- Chlorocyclohexane and chlorobenzene degradation: 1, 1
- superpathway of chorismate metabolism: 1, 0
- superpathway of coenzyme A biosynthesis III (mammals): 1, 0
- Steroid biosynthesis: 1, 0
- indolmycin biosynthesis: 1, 0
- oleate biosynthesis III (cyanobacteria): 1, 0
- assimilatory sulfate reduction II: 1, 0
- hydrogen sulfide biosynthesis II (mammalian): 1, 0
- superpathway of indole-3-acetate conjugate biosynthesis: 1, 0
- lovastatin biosynthesis: 1, 0
- hydrogen production I: 1, 0
- nitrogen fixation I (ferredoxin): 1, 0
- 1,3-propanediol biosynthesis (engineered): 1, 0
- archaetidylserine and archaetidylethanolamine biosynthesis: 1, 0

Biomass reaction Biomass Reaction: 0.4 Protein biosynthesis + 0.15 RNA transcription + 0.05 DNA replication + 0.05 Lipid + 0.2 Cofactor Pool + 20 H2O + 20 ATP => Biomass + 20 ADP + 20 Phosphate